Purine metabolism in Fervidobacterium nodosum Rt17-B1
Subsystem of KBase model GCF_000017545.1, a genome-scale metabolic model of Fervidobacterium nodosum Rt17-B1. It holds 47 reactions and 28 genes.
The model file names no subsystems; reactions are grouped by the subsystem or pathway that their identifiers have in BiGG, VMH, KEGG or MetaCyc, so a group may be only a fragment of its pathway.

reaction | equation | compartment | EC | gene rule | PMID
ATP:AMP phosphotransferase | ATP + AMP + H+ <=> 2 ADP | cytosol | 2.7.4.3 | FNOD_RS05850 | -
1-(5-Phospho-D-ribosyl)-5-amino-4-imidazolecarboxylate carboxy-lyase | H+ + 5'-Phosphoribosyl-4-carboxy-5-aminoimidazole => CO2 + AIR | cytosol | 4.1.1.21 | (FNOD_RS05725 and FNOD_RS05720) or FNOD_RS05720 or FNOD_RS05725 | -
2-(Formamido)-N1-(5-phosphoribosyl)acetamidine cyclo-ligase (ADP-forming) | ATP + 5'-Phosphoribosylformylglycinamidine <=> ADP + Phosphate + H+ + AIR | cytosol | 6.3.3.1 | FNOD_RS08680 | -
2'-Deoxyguanosine 5'-monophosphate phosphohydrolase | H2O + dGMP => Phosphate + Deoxyguanosine | cytosol | 3.1.3.5 | FNOD_RS03290 | -
Deoxyguanosine:orthophosphate ribosyltransferase | Phosphate + Deoxyguanosine <=> Guanine + deoxyribose-1-phosphate | cytosol | 2.4.2.1, 2.4.2.4 | FNOD_RS01930 and FNOD_RS01360 | -
guanosine:phosphate alpha-D-ribosyltransferase | Phosphate + Guanosine <=> Guanine + Ribose 1-phosphate | cytosol | 2.4.2.1, 2.4.2.15 | FNOD_RS01930 and FNOD_RS01360 | -
GMP:diphosphate 5-phospho-alpha-D-ribosyltransferase | PRPP + Guanine => PPi + H+ + GMP | cytosol | 2.4.2.22, 2.4.2.7, 2.4.2.8 | FNOD_RS09195 | -
Guanosine 5'-monophosphate phosphohydrolase | H2O + GMP => Phosphate + Guanosine | cytosol | 3.1.3.5 | FNOD_RS03290 | -
ATP:GMP phosphotransferase | ATP + H+ + GMP <=> ADP + GDP | cytosol | 2.7.4.8 | FNOD_RS08710 | -
inosine:phosphate alpha-D-ribosyltransferase | Phosphate + Inosine <=> HYXN + Ribose 1-phosphate | cytosol | 2.4.2.1, 2.4.2.15 | FNOD_RS01930 and FNOD_RS01360 | -
IMP:diphosphate phospho-D-ribosyltransferase | PRPP + HYXN => PPi + H+ + IMP | cytosol | 2.4.2.8 | FNOD_RS09195 | -
IMP:L-aspartate ligase (GDP-forming) | GTP + L-Aspartate + IMP => Phosphate + GDP + 2 H+ + Adenylosuccinate | cytosol | 6.3.4.4 | FNOD_RS06730 | -
N6-(1,2-dicarboxyethyl)AMP AMP-lyase (fumarate-forming) | Adenylosuccinate <=> AMP + Fumarate | cytosol | 4.3.2.2 | FNOD_RS08565 | -
1-(5'-Phosphoribosyl)-5-amino-4-(N-succinocarboxamide)-imidazole AMP-lyase | SAICAR <=> H+ + Fumarate + AICAR | cytosol | 4.3.2.2 | FNOD_RS08565 | -
10-Formyltetrahydrofolate:5'-phosphoribosyl-5-amino-4-imidazolecarboxamide formyltransferase | 10-Formyltetrahydrofolate + AICAR <=> Tetrahydrofolate + FAICAR | cytosol | 2.1.2.3 | FNOD_RS06030 and FNOD_RS08690 | -
10-Formyltetrahydrofolate:5'-phosphoribosylglycinamide formyltransferase | 10-Formyltetrahydrofolate + GAR <=> H+ + Tetrahydrofolate + N-Formyl-GAR | cytosol | 2.1.2.2 | FNOD_RS08695 | -
5'-Phosphoribosylformylglycinamide:L-glutamine amido-ligase (ADP-forming) | H2O + ATP + L-Glutamine + N-Formyl-GAR => ADP + Phosphate + L-Glutamate + H+ + 5'-Phosphoribosylformylglycinamidine | cytosol | 6.3.5.3 | FNOD_RS05735 and FNOD_RS05745 and FNOD_RS05740 | -
IMP 1,2-hydrolase (decyclizing) | H2O + IMP <=> FAICAR | cytosol | 2.1.2.3, 3.5.4.10 | FNOD_RS06030 and FNOD_RS08690 | -
Inosine 5'-monophosphate phosphohydrolase | H2O + IMP => Phosphate + Inosine | cytosol | 3.1.3.5, 3.1.3.99 | FNOD_RS03290 | -
IMP:NAD+ oxidoreductase | H2O + NAD + IMP <=> NADH + H+ + XMP | cytosol | 1.1.1.205 | FNOD_RS00620 | -
Xanthosine 5'-phosphate phosphohydrolase | H2O + XMP => Phosphate + Xanthosine | cytosol | 3.1.3.5 | FNOD_RS03290 | -
Xanthosine:orthophosphate ribosyltransferase | Phosphate + Xanthosine <=> XAN + Ribose 1-phosphate | cytosol | 2.4.2.-, 2.4.2.1 | FNOD_RS01930 and FNOD_RS01360 | -
XMP:pyrophosphate phosphoribosyltransferase | PRPP + XAN => PPi + H+ + XMP | cytosol | 2.4.2.22, 2.4.2.8 | FNOD_RS09195 | -
Xanthosine-5'-phosphate:ammonia ligase (AMP-forming) | ATP + NH3 + XMP => PPi + AMP + 3 H+ + GMP | cytosol | 6.3.4.1, 6.3.5.2 | - | -
Adenosine:phosphate alpha-D-ribosyltransferase | Phosphate + Adenosine <=> Adenine + Ribose 1-phosphate | cytosol | 2.4.2.1 | FNOD_RS01930 and FNOD_RS01360 | -
AMP:diphosphate phospho-D-ribosyltransferase | PRPP + Adenine => PPi + AMP + H+ | cytosol | 2.4.2.7, 2.4.2.8 | FNOD_RS04565 | -
Deoxyadenosine:orthophosphate ribosyltransferase | Phosphate + Deoxyadenosine <=> Adenine + deoxyribose-1-phosphate | cytosol | 2.4.2.1 | FNOD_RS01930 and FNOD_RS01360 | -
Deoxyinosine:orthophosphate ribosyltransferase | Phosphate + Deoxyinosine <=> HYXN + deoxyribose-1-phosphate | cytosol | 2.4.2.1, 2.4.2.4 | FNOD_RS01930 and FNOD_RS01360 | -
2'-Deoxyguanosine 5'-triphosphate:oxydized-thioredoxin 2'-oxidoreductase | GTP + trdrd => H2O + dGTP + trdox | cytosol | 1.17.4.2 | FNOD_RS06550 | -
ATP:dGDP phosphotransferase | ATP + dGDP <=> ADP + dGTP | cytosol | 2.7.4.6 | FNOD_RS00220 | -
rxn04457 | 5-Hydroxy-2-oxo-4-ureido-2,5-dihydro-1H-imidazole-5-carboxylate => CO2 + (R)-Allantoin | cytosol | - | - | -
5-phosphoribosylamine:diphosphate phospho-alpha-D-ribosyltransferase (glutamate-amidating) | H2O + L-Glutamine + PRPP => PPi + L-Glutamate + H+ + 5-Phosphoribosylamine | cytosol | 2.4.2.14 | FNOD_RS08700 | -
5-Phospho-D-ribosylamine:glycine ligase (ADP-forming) | ATP + Glycine + 5-Phosphoribosylamine => ADP + Phosphate + H+ + GAR | cytosol | 6.3.4.13 | FNOD_RS08685 | -
ATP:GDP phosphotransferase | ATP + GDP <=> ADP + GTP | cytosol | 2.7.4.6 | FNOD_RS00220 | -
Adenosine 5'-monophosphate phosphohydrolase | H2O + AMP <=> Phosphate + Adenosine | cytosol | 3.1.3.5 | FNOD_RS03290 | -
ATP:(d)GMP phosphotransferase | ATP + H+ + dGMP <=> ADP + dGDP | cytosol | 2.7.4.12, 2.7.4.8 | FNOD_RS08710 | -
1-(5-Phosphoribosyl)-5-amino-4-carboxyimidazole:L-aspartate ligase (ADP-forming) | ATP + L-Aspartate + 5'-Phosphoribosyl-4-carboxy-5-aminoimidazole => ADP + Phosphate + H+ + SAICAR | cytosol | 6.3.2.6 | FNOD_RS05730 | -
ATP:IDP phosphotransferase | ATP + IDP <=> ADP + ITP | cytosol | 2.7.4.6 | FNOD_RS00220 | -
ADPribose ribophosphohydrolase | H2O + ADPribose => AMP + 2 H+ + ribose-5-phosphate | cytosol | 3.6.1.-, 3.6.1.13, 3.6.1.21 | FNOD_RS04240 | -
ATP:GTP 3'-diphosphotransferase | ATP + GTP <=> AMP + 2 H+ + Guanosine 5'-triphosphate,3'-diphosphate | cytosol | 2.7.6.5 | FNOD_RS05675 | -
ATP:dAMP phosphotransferase | ATP + H+ + dAMP <=> ADP + dADP | cytosol | 2.7.4.11, 2.7.4.3 | FNOD_RS05850 | -
ATP:dADP phosphotransferase | ATP + dADP <=> ADP + dATP | cytosol | 2.7.4.6 | FNOD_RS00220 | -
2',3'-Cyclic AMP 3'-nucleotidohydrolase | H2O + 2',3'-Cyclic AMP => H+ + 3'-AMP | cytosol | 3.1.4.16 | FNOD_RS04130 | -
2',3'-Cyclic GMP 3'-nucleotidohydrolase | H2O + 2',3'-Cyclic GMP => H+ + Gp | cytosol | 3.1.4.16 | FNOD_RS04130 | -
2'-Deoxyadenosine 5'-monophosphate phosphohydrolase | H2O + dAMP => Phosphate + Deoxyadenosine | cytosol | 3.1.3.5 | FNOD_RS03290 | -
ATP:carbamate phosphotransferase | ATP + CO2 + NH3 <=> ADP + 2 H+ + Carbamoylphosphate | cytosol | 2.7.2.2 | FNOD_RS09275 | -
2'-Deoxyadenosine 5'-triphosphate:oxydized-thioredoxin 2'-oxidoreductase | ATP + trdrd => H2O + dATP + trdox | cytosol | 1.17.4.2 | FNOD_RS06550 | -

Genes: FNOD_RS09195, FNOD_RS01930, FNOD_RS01360, FNOD_RS08565, FNOD_RS05850, FNOD_RS03290, FNOD_RS05725, FNOD_RS05720, FNOD_RS06550, FNOD_RS04565, FNOD_RS08700, FNOD_RS00220, FNOD_RS06730, FNOD_RS08710, FNOD_RS05730, FNOD_RS06030, FNOD_RS08690, FNOD_RS04240, FNOD_RS08685, FNOD_RS05675, FNOD_RS08680, FNOD_RS04130, FNOD_RS00620, FNOD_RS05735, FNOD_RS05745, FNOD_RS05740, FNOD_RS09275, FNOD_RS08695